A KEGG organism pathway
Organism: Flavobacterium sangjuense (Prokaryotes > Bacteria > Bacteroidota > Flavobacterium) (part 1 of 2)
Genes are placed on KEGG's reference pathway by orthology. The organism may not use every step.

## Reaction sequence 1
(1) Pyruvate <=> (S)-2-Acetolactate. (S)-2-Acetolactate + CO2 <=> 2 Pyruvate (R00226, EC 2.2.1.6). Catalysed by acetolactate synthase I/II/III large subunit: ilvB (GS03_02669); acetolactate synthase I/III small subunit: ilvH (GS03_02668).
(2) (S)-2-Acetolactate <=> 3-Hydroxy-3-methyl-2-oxobutanoic acid (R05071, EC 1.1.1.86). Catalysed by ketol-acid reductoisomerase: ilvC (GS03_02667).
(3) 3-Hydroxy-3-methyl-2-oxobutanoic acid <=> (R)-2,3-Dihydroxy-3-methylbutanoate. (R)-2,3-Dihydroxy-3-methylbutanoate + NADP+ <=> 3-Hydroxy-3-methyl-2-oxobutanoic acid + NADPH + H+ (R04440, EC 1.1.1.86). Catalysed by ketol-acid reductoisomerase: ilvC.
  Alternative to steps 2-3: (S)-2-Acetolactate => (R)-2,3-Dihydroxy-3-methylbutanoate. (R)-2,3-Dihydroxy-3-methylbutanoate + NADP+ <=> (S)-2-Acetolactate + NADPH + H+ (R04439, EC 1.1.1.86). Catalysed by ketol-acid reductoisomerase: ilvC.
(4) (R)-2,3-Dihydroxy-3-methylbutanoate <=> 3-Methyl-2-oxobutanoic acid. (R)-2,3-Dihydroxy-3-methylbutanoate <=> 3-Methyl-2-oxobutanoic acid + H2O (R04441, EC 4.2.1.9). Catalysed by dihydroxy-acid dehydratase: ilvD (GS03_02670).
(5) 3-Methyl-2-oxobutanoic acid <=> L-Valine. L-Valine + 2-Oxoglutarate <=> 3-Methyl-2-oxobutanoic acid + L-Glutamate (R01214, EC 2.6.1.42). Catalysed by branched-chain amino acid aminotransferase: dat (GS03_00022), ilvK_1 (GS03_00111), ilvK_2 (GS03_01705), ilvE (GS03_02671).
(6) New starting compound: 2-Oxobutanoate <=> (S)-2-Aceto-2-hydroxybutanoate. Pyruvate + 2-Oxobutanoate <=> (S)-2-Aceto-2-hydroxybutanoate + CO2 (R08648, EC 2.2.1.6). Catalysed by acetolactate synthase I/II/III large subunit: ilvB; acetolactate synthase I/III small subunit: ilvH.
(7) (S)-2-Aceto-2-hydroxybutanoate <=> (R)-3-Hydroxy-3-methyl-2-oxopentanoate (R05069, EC 1.1.1.86). Catalysed by ketol-acid reductoisomerase: ilvC.
(8) (R)-3-Hydroxy-3-methyl-2-oxopentanoate <=> (R)-2,3-Dihydroxy-3-methylpentanoate. (R)-2,3-Dihydroxy-3-methylpentanoate + NADP+ <=> (R)-3-Hydroxy-3-methyl-2-oxopentanoate + NADPH + H+ (R05068, EC 1.1.1.86). Catalysed by ketol-acid reductoisomerase: ilvC.
(9) (R)-2,3-Dihydroxy-3-methylpentanoate <=> (S)-3-Methyl-2-oxopentanoic acid. (R)-2,3-Dihydroxy-3-methylpentanoate <=> (S)-3-Methyl-2-oxopentanoic acid + H2O (R05070, EC 4.2.1.9). Catalysed by dihydroxy-acid dehydratase: ilvD.
(10) (S)-3-Methyl-2-oxopentanoic acid <=> L-Isoleucine. L-Isoleucine + 2-Oxoglutarate <=> (S)-3-Methyl-2-oxopentanoic acid + L-Glutamate (R02199, EC 2.6.1.42). Catalysed by branched-chain amino acid aminotransferase: dat, ilvK_1, ilvK_2, ilvE.

## Reaction sequence 2
(1) 5-Phospho-alpha-D-ribose 1-diphosphate <=> 1-(5-Phospho-D-ribosyl)-ATP. 1-(5-Phospho-D-ribosyl)-ATP + Diphosphate <=> ATP + 5-Phospho-alpha-D-ribose 1-diphosphate (R01071, EC 2.4.2.17). Catalysed by ATP phosphoribosyltransferase: hisG (GS03_00699).
(2) 1-(5-Phospho-D-ribosyl)-ATP <=> Phosphoribosyl-AMP. 1-(5-Phospho-D-ribosyl)-ATP + H2O <=> Phosphoribosyl-AMP + Diphosphate (R04035, EC 3.6.1.31). Catalysed by phosphoribosyl-AMP cyclohydrolase / phosphoribosyl-ATP pyrophosphohydrolase: hisI (GS03_00692).
(3) Phosphoribosyl-AMP <=> 5-(5-Phospho-D-ribosylaminoformimino)-1-(5-phosphoribosyl)-imidazole-4-carboxamide. Phosphoribosyl-AMP + H2O <=> 5-(5-Phospho-D-ribosylaminoformimino)-1-(5-phosphoribosyl)-imidazole-4-carboxamide (R04037, EC 3.5.4.19). Catalysed by phosphoribosyl-AMP cyclohydrolase / phosphoribosyl-ATP pyrophosphohydrolase: hisI.
(4) 5-(5-Phospho-D-ribosylaminoformimino)-1-(5-phosphoribosyl)-imidazole-4-carboxamide <=> N-(5'-Phospho-D-1'-ribulosylformimino)-5-amino-1-(5''-phospho-D-ribosyl)-4-imidazolecarboxamide (R04640, EC 5.3.1.16). Catalysed by phosphoribosylformimino-5-aminoimidazole carboxamide ribotide isomerase: hisA (GS03_00694).
(5) N-(5'-Phospho-D-1'-ribulosylformimino)-5-amino-1-(5''-phospho-D-ribosyl)-4-imidazolecarboxamide <=> D-erythro-1-(Imidazol-4-yl)glycerol 3-phosphate. N-(5'-Phospho-D-1'-ribulosylformimino)-5-amino-1-(5''-phospho-D-ribosyl)-4-imidazolecarboxamide + L-Glutamine <=> D-erythro-1-(Imidazol-4-yl)glycerol 3-phosphate + 1-(5'-Phosphoribosyl)-5-amino-4-imidazolecarboxamide + L-Glutamate (R04558, EC 4.3.2.10). Catalysed by imidazole glycerol-phosphate synthase subunit HisF: hisF (GS03_00693); imidazole glycerol-phosphate synthase subunit HisH: hisH (GS03_00695).
(6) D-erythro-1-(Imidazol-4-yl)glycerol 3-phosphate <=> 3-(Imidazol-4-yl)-2-oxopropyl phosphate. D-erythro-1-(Imidazol-4-yl)glycerol 3-phosphate <=> 3-(Imidazol-4-yl)-2-oxopropyl phosphate + H2O (R03457, EC 4.2.1.19). Catalysed by imidazoleglycerol-phosphate dehydratase / histidinol-phosphatase: hisB (GS03_00696).
(7) 3-(Imidazol-4-yl)-2-oxopropyl phosphate <=> L-Histidinol phosphate. L-Histidinol phosphate + 2-Oxoglutarate <=> 3-(Imidazol-4-yl)-2-oxopropyl phosphate + L-Glutamate (R03243, EC 2.6.1.9). Catalysed by histidinol-phosphate aminotransferase: hisC_1 (GS03_00697), hisC_2 (GS03_02192).
(8) L-Histidinol phosphate <=> L-Histidinol. L-Histidinol phosphate + H2O <=> L-Histidinol + Orthophosphate (R03013, EC 3.1.3.15). Catalysed by imidazoleglycerol-phosphate dehydratase / histidinol-phosphatase: hisB.
(9) L-Histidinol <=> L-Histidinal. L-Histidinol + NAD+ <=> L-Histidinal + NADH + H+ (R03012, EC 1.1.1.23). Catalysed by histidinol dehydrogenase: hisD (GS03_00698).
(10) L-Histidinal <=> L-Histidine. L-Histidinal + H2O + NAD+ <=> L-Histidine + NADH + H+ (R01163, EC 1.1.1.23). Catalysed by histidinol dehydrogenase: hisD.

## Reaction sequence 3
(1) L-Glutamate <=> L-Glutamyl-tRNA(Glu). tRNA(Glu) + L-Glutamate + ATP <=> L-Glutamyl-tRNA(Glu) + Diphosphate + AMP (R05578, EC 6.1.1.17). Catalysed by glutamyl-tRNA synthetase: gltX (GS03_00580).
(2) L-Glutamyl-tRNA(Glu) <=> (S)-4-Amino-5-oxopentanoate. L-Glutamyl-tRNA(Glu) + NADPH + H+ <=> (S)-4-Amino-5-oxopentanoate + tRNA(Glu) + NADP+ (R04109, EC 1.2.1.70). Catalysed by glutamyl-tRNA reductase: hemA (GS03_00671).
(3) (S)-4-Amino-5-oxopentanoate <=> 5-Aminolevulinate. 5-Aminolevulinate <=> (S)-4-Amino-5-oxopentanoate (R02272, EC 5.4.3.8). Catalysed by glutamate-1-semialdehyde 2,1-aminomutase: hemL (GS03_00101).
(4) 5-Aminolevulinate <=> Porphobilinogen. 2 5-Aminolevulinate <=> Porphobilinogen + 2 H2O (R00036, EC 4.2.1.24). Catalysed by porphobilinogen synthase: hemB (GS03_00676).
(5) Porphobilinogen <=> Hydroxymethylbilane. 4 Porphobilinogen + H2O <=> Hydroxymethylbilane + 4 Ammonia (R00084, EC 2.5.1.61). Catalysed by hydroxymethylbilane synthase: hemC (GS03_00672).
(6) Hydroxymethylbilane <=> Uroporphyrinogen III. Hydroxymethylbilane <=> Uroporphyrinogen III + H2O (R03165, EC 4.2.1.75). Catalysed by uroporphyrinogen-III synthase: GS03_00673, GS03_00884.
(7) Uroporphyrinogen III <=> Coproporphyrinogen III. Uroporphyrinogen III <=> Coproporphyrinogen III + 4 CO2 (R03197, EC 4.1.1.37). Catalysed by uroporphyrinogen decarboxylase: hemE (GS03_00674).
(8) Coproporphyrinogen III <=> Protoporphyrinogen IX. Coproporphyrinogen III + Oxygen <=> Protoporphyrinogen IX + 2 CO2 + 2 H2O (R03220, EC 1.3.3.3). Catalysed by coproporphyrinogen III oxidase: hemF (GS03_00675). Alternatively: Coproporphyrinogen III + 2 S-Adenosyl-L-methionine <=> Protoporphyrinogen IX + 2 CO2 + 2 L-Methionine + 2 5'-Deoxyadenosine (R06895, EC 1.3.98.3). Catalysed by oxygen-independent coproporphyrinogen III oxidase: hemN_2 (GS03_02448).
(9) Protoporphyrinogen IX => Protoporphyrin. Protoporphyrinogen IX + 3 Acceptor <=> Protoporphyrin + 3 Reduced acceptor (R12605, EC 1.3.99.-). Catalysed by protoporphyrinogen IX oxidase: GS03_00667.
(10) Protoporphyrin <=> Heme. Protoporphyrin + Fe2+ <=> Heme + 2 H+ (R00310, EC 4.98.1.1). Catalysed by protoporphyrin/coproporphyrin ferrochelatase: hemH (GS03_00669).

## Reaction sequence 4
(1) L-Aspartate <=> 4-Phospho-L-aspartate. ATP + L-Aspartate <=> ADP + 4-Phospho-L-aspartate (R00480, EC 2.7.2.4). Catalysed by aspartate kinase: lysC (GS03_00400); bifunctional aspartokinase / homoserine dehydrogenase 1: thrA_2 (GS03_02228).
(2) 4-Phospho-L-aspartate <=> L-Aspartate 4-semialdehyde. L-Aspartate 4-semialdehyde + Orthophosphate + NADP+ <=> 4-Phospho-L-aspartate + NADPH + H+ (R02291, EC 1.2.1.11). Catalysed by aspartate-semialdehyde dehydrogenase: asd (GS03_00424).
(3) L-Aspartate 4-semialdehyde <=> (2S,4S)-4-Hydroxy-2,3,4,5-tetrahydrodipicolinate. L-Aspartate 4-semialdehyde + Pyruvate <=> (2S,4S)-4-Hydroxy-2,3,4,5-tetrahydrodipicolinate + H2O (R10147, EC 4.3.3.7). Catalysed by 4-hydroxy-tetrahydrodipicolinate synthase: dapA (GS03_01911).
(4) (2S,4S)-4-Hydroxy-2,3,4,5-tetrahydrodipicolinate <=> 2,3,4,5-Tetrahydrodipicolinate. 2,3,4,5-Tetrahydrodipicolinate + NAD+ + H2O <=> (2S,4S)-4-Hydroxy-2,3,4,5-tetrahydrodipicolinate + NADH + H+ (R04198, EC 1.17.1.8). Catalysed by 4-hydroxy-tetrahydrodipicolinate reductase: dapB (GS03_01677). Alternatively: 2,3,4,5-Tetrahydrodipicolinate + NADP+ + H2O <=> (2S,4S)-4-Hydroxy-2,3,4,5-tetrahydrodipicolinate + NADPH + H+ (R04199, EC 1.17.1.8). Catalysed by 4-hydroxy-tetrahydrodipicolinate reductase: dapB.
(5) 2,3,4,5-Tetrahydrodipicolinate <=> LL-2,6-Diaminoheptanedioate. LL-2,6-Diaminoheptanedioate + 2-Oxoglutarate <=> 2,3,4,5-Tetrahydrodipicolinate + L-Glutamate + H2O (R07613, EC 2.6.1.83). Catalysed by LL-diaminopimelate aminotransferase: dapL (GS03_01040).
(6) LL-2,6-Diaminoheptanedioate <=> meso-2,6-Diaminoheptanedioate (R02735, EC 5.1.1.7). Catalysed by diaminopimelate epimerase: dapF (GS03_00041).
(7) meso-2,6-Diaminoheptanedioate <=> L-Lysine. meso-2,6-Diaminoheptanedioate <=> L-Lysine + CO2 (R00451, EC 4.1.1.20). Catalysed by diaminopimelate decarboxylase: lysA_1 (GS03_01242), lysA_2 (GS03_02437).

## Reaction sequence 5
(1) Chorismate <=> Anthranilate. Chorismate + Ammonia <=> Anthranilate + Pyruvate + H2O (R00985, EC 4.1.3.27). Catalysed by anthranilate synthase component I: trpE (GS03_01737); anthranilate synthase component II: pabA (GS03_01736). Alternatively: Chorismate + L-Glutamine <=> Anthranilate + Pyruvate + L-Glutamate (R00986, EC 4.1.3.27). Catalysed by anthranilate synthase component I: trpE; anthranilate synthase component II: pabA.
(2) Anthranilate <=> N-(5-Phospho-D-ribosyl)anthranilate. N-(5-Phospho-D-ribosyl)anthranilate + Diphosphate <=> Anthranilate + 5-Phospho-alpha-D-ribose 1-diphosphate (R01073, EC 2.4.2.18). Catalysed by anthranilate phosphoribosyltransferase: trpD2 (GS03_01735).
(3) N-(5-Phospho-D-ribosyl)anthranilate <=> 1-(2-Carboxyphenylamino)-1-deoxy-D-ribulose 5-phosphate (R03509, EC 5.3.1.24). Catalysed by phosphoribosylanthranilate isomerase: trpF (GS03_01733).
(4) 1-(2-Carboxyphenylamino)-1-deoxy-D-ribulose 5-phosphate <=> Indoleglycerol phosphate. 1-(2-Carboxyphenylamino)-1-deoxy-D-ribulose 5-phosphate <=> Indoleglycerol phosphate + CO2 + H2O (R03508, EC 4.1.1.48). Catalysed by indole-3-glycerol phosphate synthase: GS03_01734.
(5) Indoleglycerol phosphate <=> L-Tryptophan. L-Serine + Indoleglycerol phosphate <=> L-Tryptophan + D-Glyceraldehyde 3-phosphate + H2O (R02722, EC 4.2.1.20). Catalysed by tryptophan synthase alpha chain: trpA (GS03_01731); tryptophan synthase beta chain: trpB (GS03_01732).

## Reaction sequence 6
(1) L-Aspartate <=> 4-Phospho-L-aspartate. Reaction R00480 (lysC, thrA_2), as in step 1 of reaction sequence 4.
(2) 4-Phospho-L-aspartate <=> L-Aspartate 4-semialdehyde. Reaction R02291 (asd), as in step 2 of reaction sequence 4.
(3) L-Aspartate 4-semialdehyde <=> L-Homoserine. L-Homoserine + NAD+ <=> L-Aspartate 4-semialdehyde + NADH + H+ (R01773, EC 1.1.1.3). Catalysed by homoserine dehydrogenase: thrA_1 (GS03_01031); bifunctional aspartokinase / homoserine dehydrogenase 1: thrA_2. Alternatively: L-Homoserine + NADP+ <=> L-Aspartate 4-semialdehyde + NADPH + H+ (R01775, EC 1.1.1.3). Catalysed by homoserine dehydrogenase: thrA_1; bifunctional aspartokinase / homoserine dehydrogenase 1: thrA_2.
(4) L-Homoserine <=> O-Phospho-L-homoserine. ATP + L-Homoserine <=> ADP + O-Phospho-L-homoserine (R01771, EC 2.7.1.39). Catalysed by homoserine kinase: thrB (GS03_02229).
(5) O-Phospho-L-homoserine <=> L-Threonine. O-Phospho-L-homoserine + H2O <=> L-Threonine + Orthophosphate (R01466, EC 4.2.3.1). Catalysed by threonine synthase: thrC (GS03_02230).

## Reaction sequence 7 (genes listed for only part of it)
(1) Geranylgeranyl diphosphate <=> Prephytoene diphosphate. 2 Geranylgeranyl diphosphate <=> Diphosphate + Prephytoene diphosphate (R02065, EC 2.5.1.32). Catalysed by 15-cis-phytoene synthase: crtB (GS03_02529).
(2) Prephytoene diphosphate <=> 15-cis-Phytoene. Prephytoene diphosphate <=> Diphosphate + 15-cis-Phytoene (R04218, EC 2.5.1.32). Catalysed by 15-cis-phytoene synthase: crtB.
(3) 15-cis-Phytoene <=> 15,9'-dicis-Phytofluene. Reaction R09653. No gene is listed for this step.
(4) 15,9'-dicis-Phytofluene <=> 9,15,9'-tricis-zeta-Carotene. Reaction R09654. No gene is listed for this step.
(5) 9,15,9'-tricis-zeta-Carotene <=> 9,9'-dicis-zeta-Carotene. Reaction R09655. No gene is listed for this step.
(6) 9,9'-dicis-zeta-Carotene <=> 7,9,9'-tricis-Neurosporene. Reaction R09656. No gene is listed for this step.
(7) 7,9,9'-tricis-Neurosporene <=> 7,9,7',9'-tetracis-Lycopene. Reaction R09658. No gene is listed for this step.
(8) 7,9,7',9'-tetracis-Lycopene <=> Lycopene. Reaction R07512. No gene is listed for this step.
(9) From the product of step 2: 15-cis-Phytoene <=> all-trans-Phytofluene. 15-cis-Phytoene + Acceptor <=> all-trans-Phytofluene + Reduced acceptor (R09692, EC 1.3.99.28, 1.3.99.29, 1.3.99.31). Catalysed by phytoene desaturase: crtN (GS03_02528).
(10) all-trans-Phytofluene <=> all-trans-zeta-Carotene. all-trans-Phytofluene + Acceptor <=> all-trans-zeta-Carotene + Reduced acceptor (R04787, EC 1.3.99.28, 1.3.99.29, 1.3.99.31). Catalysed by phytoene desaturase: crtN.
(11) all-trans-zeta-Carotene <=> all-trans-Neurosporene. all-trans-zeta-Carotene + Reduced acceptor + Oxygen <=> all-trans-Neurosporene + 2 H2O + Acceptor (R04798, EC 1.3.99.26, 1.3.99.28, 1.3.99.31). Catalysed by phytoene desaturase: crtN.
(12) all-trans-Neurosporene <=> Lycopene. all-trans-Neurosporene + Reduced acceptor + Oxygen <=> Lycopene + Acceptor + 2 H2O (R04800, EC 1.3.99.26, 1.3.99.31). Catalysed by phytoene desaturase: crtN.

## Reaction sequence 8
(1) 3-Methyl-2-oxobutanoic acid + Acetyl-CoA <=> alpha-Isopropylmalate. alpha-Isopropylmalate + CoA <=> Acetyl-CoA + 3-Methyl-2-oxobutanoic acid + H2O (R01213, EC 2.3.3.13). Catalysed by 2-isopropylmalate synthase: leuA (GS03_00145).
(2) alpha-Isopropylmalate <=> (2R,3S)-3-Isopropylmalate. alpha-Isopropylmalate <=> 2-Isopropylmaleate + H2O (R03968, EC 4.2.1.33). Catalysed by 3-isopropylmalate/(R)-2-methylmalate dehydratase large subunit: leuC1 (GS03_00144); 3-isopropylmalate/(R)-2-methylmalate dehydratase small subunit: leuD1 (GS03_00143). Then: (2R,3S)-3-Isopropylmalate <=> 2-Isopropylmaleate + H2O (R04001, EC 4.2.1.33). Catalysed by 3-isopropylmalate/(R)-2-methylmalate dehydratase large subunit: leuC1; 3-isopropylmalate/(R)-2-methylmalate dehydratase small subunit: leuD1.
(3) (2R,3S)-3-Isopropylmalate => 4-Methyl-2-oxopentanoate. (2R,3S)-3-Isopropylmalate + NAD+ <=> (2S)-2-Isopropyl-3-oxosuccinate + NADH + H+ (R04426, EC 1.1.1.85). Catalysed by 3-isopropylmalate dehydrogenase: leuB (GS03_00142). Then: 4-Methyl-2-oxopentanoate + CO2 <=> (2S)-2-Isopropyl-3-oxosuccinate (R01652). Non-enzymatic.

## Reaction sequence 9
(1) D-Glucose 1-phosphate <=> dTDP-glucose. dTTP + D-Glucose 1-phosphate <=> Diphosphate + dTDP-glucose (R02328, EC 2.7.7.24). Catalysed by glucose-1-phosphate thymidylyltransferase: rfbA (GS03_00603), glmU_1 (GS03_00646).
(2) dTDP-glucose <=> dTDP-4-oxo-6-deoxy-D-glucose. dTDP-glucose <=> dTDP-4-oxo-6-deoxy-D-glucose + H2O (R06513, EC 4.2.1.46). Catalysed by dTDP-glucose 4,6-dehydratase: GS03_00617, rfbB (GS03_01357).
(3) dTDP-4-oxo-6-deoxy-D-glucose <=> dTDP-4-dehydro-beta-L-rhamnose (R06514, EC 5.1.3.13). Catalysed by dTDP-4-dehydrorhamnose 3,5-epimerase: rfbC (GS03_00604).
(4) dTDP-4-dehydro-beta-L-rhamnose <=> dTDP-L-rhamnose. dTDP-L-rhamnose + NADP+ <=> dTDP-4-dehydro-beta-L-rhamnose + NADPH + H+ (R02777, EC 1.1.1.133). Catalysed by dTDP-4-dehydrorhamnose reductase: rmlD (GS03_00605).

## Reaction sequence 10
(1) Lycopene <=> gamma-Carotene (R05341, EC 5.5.1.19). Catalysed by lycopene beta-cyclase: GS03_00700.
(2) gamma-Carotene <=> beta-Carotene (R03824, EC 5.5.1.19). Catalysed by lycopene beta-cyclase: GS03_00700.
(3) beta-Carotene <=> beta-Cryptoxanthin. beta-Carotene + 2 Reduced ferredoxin + H+ + Oxygen <=> beta-Cryptoxanthin + 2 Oxidized ferredoxin + H2O (R07558, EC 1.14.15.24). Catalysed by beta-carotene 3-hydroxylase: GS03_02530.
(4) beta-Cryptoxanthin <=> Zeaxanthin. beta-Cryptoxanthin + 2 Reduced ferredoxin + H+ + Oxygen <=> Zeaxanthin + 2 Oxidized ferredoxin + H2O (R07559, EC 1.14.15.24). Catalysed by beta-carotene 3-hydroxylase: GS03_02530.

## Reaction sequence 11
(1) Dimethylallyl diphosphate + Isopentenyl diphosphate <=> Geranyl diphosphate. Dimethylallyl diphosphate + Isopentenyl diphosphate <=> Diphosphate + Geranyl diphosphate (R01658, EC 2.5.1.1). Catalysed by geranylgeranyl diphosphate synthase, type II: GS03_00841.
(2) Geranyl diphosphate + Isopentenyl diphosphate <=> trans,trans-Farnesyl diphosphate. Geranyl diphosphate + Isopentenyl diphosphate <=> Diphosphate + trans,trans-Farnesyl diphosphate (R02003, EC 2.5.1.10). Catalysed by geranylgeranyl diphosphate synthase, type II: GS03_00841.
(3) trans,trans-Farnesyl diphosphate + Isopentenyl diphosphate <=> Geranylgeranyl diphosphate. trans,trans-Farnesyl diphosphate + Isopentenyl diphosphate <=> Diphosphate + Geranylgeranyl diphosphate (R02061, EC 2.5.1.29). Catalysed by geranylgeranyl diphosphate synthase, type II: GS03_00841.

## Reaction sequence 12
(1) L-Serine <=> O-Acetyl-L-serine. L-Serine + Acetyl-CoA <=> O-Acetyl-L-serine + CoA (R00586, EC 2.3.1.30). Catalysed by serine O-acetyltransferase: lpxD_1 (GS03_01110), glmU_2 (GS03_01400).
(2) O-Acetyl-L-serine + Hydrogen sulfide <=> L-Cysteine. O-Acetyl-L-serine + Hydrogen sulfide <=> L-Cysteine + Acetate (R00897, EC 2.5.1.47). Catalysed by cysteine synthase: cysK (GS03_01111).

## Reaction sequence 13 (genes listed for only part of it)
(1) GTP <=> 2,5-Diamino-6-(5-phospho-D-ribosylamino)pyrimidin-4(3H)-one. GTP + 4 H2O <=> Formate + 2,5-Diamino-6-(5-phospho-D-ribosylamino)pyrimidin-4(3H)-one + 2 Orthophosphate (R00425, EC 3.5.4.25). Catalysed by 3,4-dihydroxy 2-butanone 4-phosphate synthase / GTP cyclohydrolase II: ribBA (GS03_02342).
(2) 2,5-Diamino-6-(5-phospho-D-ribosylamino)pyrimidin-4(3H)-one <=> 5-Amino-6-(5'-phosphoribosylamino)uracil. 2,5-Diamino-6-(5-phospho-D-ribosylamino)pyrimidin-4(3H)-one + H2O <=> 5-Amino-6-(5'-phosphoribosylamino)uracil + Ammonia (R03459, EC 3.5.4.26). Catalysed by diaminohydroxyphosphoribosylaminopyrimidine deaminase / 5-amino-6-(5-phosphoribosylamino)uracil reductase: ribD (GS03_00030).
(3) 5-Amino-6-(5'-phosphoribosylamino)uracil <=> 5-Amino-6-(5'-phospho-D-ribitylamino)uracil. 5-Amino-6-(5'-phospho-D-ribitylamino)uracil + NADP+ <=> 5-Amino-6-(5'-phosphoribosylamino)uracil + NADPH + H+ (R03458, EC 1.1.1.193). Catalysed by diaminohydroxyphosphoribosylaminopyrimidine deaminase / 5-amino-6-(5-phosphoribosylamino)uracil reductase: ribD.
(4) 5-Amino-6-(5'-phospho-D-ribitylamino)uracil <=> 5-Amino-6-(1-D-ribitylamino)uracil. Reaction R07280. No gene is listed for this step.
(5) New starting compound: D-Ribulose 5-phosphate <=> L-3,4-Dihydroxybutan-2-one 4-phosphate. D-Ribulose 5-phosphate <=> L-3,4-Dihydroxybutan-2-one 4-phosphate + Formate (R07281, EC 4.1.99.12). Catalysed by 3,4-dihydroxy 2-butanone 4-phosphate synthase / GTP cyclohydrolase II: ribBA.
(6) 5-Amino-6-(1-D-ribitylamino)uracil + L-3,4-Dihydroxybutan-2-one 4-phosphate <=> 6,7-Dimethyl-8-(D-ribityl)lumazine. 5-Amino-6-(1-D-ribitylamino)uracil + L-3,4-Dihydroxybutan-2-one 4-phosphate <=> 6,7-Dimethyl-8-(D-ribityl)lumazine + 2 H2O + Orthophosphate (R04457, EC 2.5.1.78). Catalysed by 6,7-dimethyl-8-ribityllumazine synthase: ribH (GS03_01669).
(7) 6,7-Dimethyl-8-(D-ribityl)lumazine <=> Riboflavin. 2 6,7-Dimethyl-8-(D-ribityl)lumazine <=> Riboflavin + 5-Amino-6-(1-D-ribitylamino)uracil (R00066, EC 2.5.1.9). Catalysed by riboflavin synthase: ribE (GS03_00439).
(8) Riboflavin <=> FMN. ATP + Riboflavin <=> ADP + FMN (R00549, EC 2.7.1.26). Catalysed by riboflavin kinase / FMN adenylyltransferase: ribF (GS03_00809).
(9) FMN <=> FAD. ATP + FMN <=> Diphosphate + FAD (R00161, EC 2.7.7.2). Catalysed by riboflavin kinase / FMN adenylyltransferase: ribF.

## Reaction sequence 14 (genes listed for only part of it)
(1) Chorismate <=> Isochorismate (R01717, EC 5.4.4.2). Catalysed by isochorismate synthase: menF_2 (GS03_02560).
(2) Isochorismate <=> 2-Succinyl-5-enolpyruvyl-6-hydroxy-3-cyclohexene-1-carboxylate. Isochorismate + 2-Oxoglutarate <=> 2-Succinyl-5-enolpyruvyl-6-hydroxy-3-cyclohexene-1-carboxylate + CO2 (R08165, EC 2.2.1.9). Catalysed by 2-succinyl-5-enolpyruvyl-6-hydroxy-3-cyclohexene-1-carboxylate synthase: menD (GS03_02147).
(3) 2-Succinyl-5-enolpyruvyl-6-hydroxy-3-cyclohexene-1-carboxylate <=> (1R,6R)-6-Hydroxy-2-succinylcyclohexa-2,4-diene-1-carboxylate. Reaction R08166. No gene is listed for this step.
(4) (1R,6R)-6-Hydroxy-2-succinylcyclohexa-2,4-diene-1-carboxylate <=> 2-Succinylbenzoate. 2-Succinylbenzoate + H2O <=> (1R,6R)-6-Hydroxy-2-succinylcyclohexa-2,4-diene-1-carboxylate (R04031, EC 4.2.1.113). Catalysed by o-succinylbenzoate synthase: menC (GS03_02479).
(5) 2-Succinylbenzoate <=> 2-Succinylbenzoyl-CoA. ATP + 2-Succinylbenzoate + CoA <=> AMP + Diphosphate + 2-Succinylbenzoyl-CoA (R04030, EC 6.2.1.26). Catalysed by o-succinylbenzoate---CoA ligase: menE (GS03_02208).
(6) 2-Succinylbenzoyl-CoA <=> 1,4-Dihydroxy-2-naphthoyl-CoA. 2-Succinylbenzoyl-CoA <=> 1,4-Dihydroxy-2-naphthoyl-CoA + H2O (R07263, EC 4.1.3.36). Catalysed by naphthoate synthase: menB_2 (GS03_02482).
(7) 1,4-Dihydroxy-2-naphthoyl-CoA <=> 1,4-Dihydroxy-2-naphthoate. 1,4-Dihydroxy-2-naphthoyl-CoA + H2O <=> 1,4-Dihydroxy-2-naphthoate + CoA (R07262, EC 3.1.2.28). Catalysed by 1,4-dihydroxy-2-naphthoyl-CoA hydrolase: GS03_02561.
(8) 1,4-Dihydroxy-2-naphthoate + all-trans-Polyprenyl diphosphate <=> Demethylmenaquinol. all-trans-Polyprenyl diphosphate + 1,4-Dihydroxy-2-naphthoate <=> Demethylmenaquinol + Diphosphate + CO2 (R10757, EC 2.5.1.74). Catalysed by 1,4-dihydroxy-2-naphthoate polyprenyltransferase: menA (GS03_02481).
(9) Demethylmenaquinol <=> Menaquinol. Demethylmenaquinol + S-Adenosyl-L-methionine <=> Menaquinol + S-Adenosyl-L-homocysteine (R09736, EC 2.1.1.163). Catalysed by demethylmenaquinone methyltransferase / 2-methoxy-6-polyprenyl-1,4-benzoquinol methylase: menG (GS03_01002).

## Reaction sequence 15 (genes listed for only part of it)
(1) Phosphoenolpyruvate + D-Erythrose 4-phosphate <=> 2-Dehydro-3-deoxy-D-arabino-heptonate 7-phosphate. Reaction R01826. No gene is listed for this step.
(2) 2-Dehydro-3-deoxy-D-arabino-heptonate 7-phosphate <=> 3-Dehydroquinate. 2-Dehydro-3-deoxy-D-arabino-heptonate 7-phosphate <=> 3-Dehydroquinate + Orthophosphate (R03083, EC 4.2.3.4). Catalysed by 3-dehydroquinate synthase: aroB (GS03_02262).
(3) 3-Dehydroquinate <=> 3-Dehydroshikimate. 3-Dehydroquinate <=> 3-Dehydroshikimate + H2O (R03084, EC 4.2.1.10). Catalysed by 3-dehydroquinate dehydratase II: aroQ (GS03_00009).
(4) 3-Dehydroshikimate <=> Shikimate. Reaction R02413. No gene is listed for this step.
(5) Shikimate <=> Shikimate 3-phosphate. ATP + Shikimate <=> ADP + Shikimate 3-phosphate (R02412, EC 2.7.1.71). Catalysed by shikimate kinase: aroK (GS03_02523).
(6) Shikimate 3-phosphate <=> 5-O-(1-Carboxyvinyl)-3-phosphoshikimate. Phosphoenolpyruvate + Shikimate 3-phosphate <=> Orthophosphate + 5-O-(1-Carboxyvinyl)-3-phosphoshikimate (R03460, EC 2.5.1.19). Catalysed by 3-phosphoshikimate 1-carboxyvinyltransferase: aroA (GS03_01050).
(7) 5-O-(1-Carboxyvinyl)-3-phosphoshikimate <=> Chorismate. 5-O-(1-Carboxyvinyl)-3-phosphoshikimate <=> Chorismate + Orthophosphate (R01714, EC 4.2.3.5). Catalysed by chorismate synthase: aroC (GS03_02121).

## Reaction sequence 16 (genes listed for only part of it)
(1) Acetyl-CoA <=> Acetoacetyl-CoA. 2 Acetyl-CoA <=> CoA + Acetoacetyl-CoA (R00238, EC 2.3.1.16, 2.3.1.9). Catalysed by acetyl-CoA C-acetyltransferase: phaA (GS03_01973); acetyl-CoA acyltransferase: fadA (GS03_02051).
(2) Acetoacetyl-CoA + Acetyl-CoA <=> (S)-3-Hydroxy-3-methylglutaryl-CoA. (S)-3-Hydroxy-3-methylglutaryl-CoA + CoA <=> Acetyl-CoA + H2O + Acetoacetyl-CoA (R01978, EC 2.3.3.10). Catalysed by hydroxymethylglutaryl-CoA synthase: mvaS (GS03_01596).
(3) (S)-3-Hydroxy-3-methylglutaryl-CoA <=> (R)-Mevalonate. Reaction R02082. No gene is listed for this step.
(4) (R)-Mevalonate <=> (R)-5-Phosphomevalonate. ATP + (R)-Mevalonate <=> ADP + (R)-5-Phosphomevalonate (R02245, EC 2.7.1.36). Catalysed by mevalonate kinase: GS03_00946.
(5) (R)-5-Phosphomevalonate <=> (R)-5-Diphosphomevalonate. Reaction R03245. No gene is listed for this step.
(6) (R)-5-Diphosphomevalonate <=> Isopentenyl diphosphate. ATP + (R)-5-Diphosphomevalonate <=> ADP + Orthophosphate + Isopentenyl diphosphate + CO2 (R01121, EC 4.1.1.33). Catalysed by diphosphomevalonate decarboxylase: GS03_00947.
(7) Isopentenyl diphosphate <=> Dimethylallyl diphosphate (R01123, EC 5.3.3.2). Catalysed by isopentenyl-diphosphate Delta-isomerase: idi (GS03_01447).

## Reaction sequence 17 (genes listed for only part of it)
(1) Acetyl-CoA + Oxaloacetate <=> Citrate. Citrate + CoA <=> Acetyl-CoA + H2O + Oxaloacetate (R00351, EC 2.3.3.1). Catalysed by citrate synthase: gltA2 (GS03_01445).
(2) Citrate <=> cis-Aconitate. Citrate <=> cis-Aconitate + H2O (R01325, EC 4.2.1.3). Catalysed by aconitate hydratase A / 2-methylisocitrate dehydratase: acn (GS03_00045).
(3) cis-Aconitate <=> Isocitrate. Isocitrate <=> cis-Aconitate + H2O (R01900, EC 4.2.1.3). Catalysed by aconitate hydratase A / 2-methylisocitrate dehydratase: acn.
(4) Isocitrate <=> Glyoxylate. Reaction R00479. No gene is listed for this step.
(5) Acetyl-CoA + Glyoxylate => (S)-Malate. Reaction R00472 or R00473 then R10612. No gene is listed for this step.
(6) (S)-Malate <=> Oxaloacetate. (S)-Malate + NAD+ <=> Oxaloacetate + NADH + H+ (R00342, EC 1.1.1.37). Catalysed by malate dehydrogenase: mdh (GS03_01334).

## Reaction sequence 18 (genes listed for only part of it)
(1) L-Valine <=> 3-Methyl-2-oxobutanoic acid. Reaction R01214 (dat, ilvK_1, ilvK_2, ilvE), as in step 5 of reaction sequence 1.
(2) 3-Methyl-2-oxobutanoic acid <=> 2-Dehydropantoate. 5,10-Methylenetetrahydrofolate + 3-Methyl-2-oxobutanoic acid + H2O <=> Tetrahydrofolate + 2-Dehydropantoate (R01226, EC 2.1.2.11). Catalysed by 3-methyl-2-oxobutanoate hydroxymethyltransferase: panB (GS03_01603).
(3) 2-Dehydropantoate <=> (R)-Pantoate. Reaction R02472. No gene is listed for this step.
(4) New starting compound: L-Aspartate <=> beta-Alanine. L-Aspartate <=> beta-Alanine + CO2 (R00489, EC 4.1.1.11). Catalysed by aspartate 1-decarboxylase: panD (GS03_00789).
(5) (R)-Pantoate + beta-Alanine <=> Pantothenate. ATP + (R)-Pantoate + beta-Alanine <=> AMP + Diphosphate + Pantothenate (R02473, EC 6.3.2.1). Catalysed by pantoate--beta-alanine ligase: panC (GS03_00790).

## Reaction sequence 19 (genes listed for only part of it)
(1) Ammonia <=> L-Glutamine. ATP + L-Glutamate + Ammonia <=> ADP + Orthophosphate + L-Glutamine (R00253, EC 6.3.1.2). Catalysed by glutamine synthetase: glnII (GS03_01273), glnA (GS03_01274).
(2) L-Glutamine <=> Carbamoyl phosphate. 2 ATP + L-Glutamine + HCO3- + H2O <=> 2 ADP + Orthophosphate + L-Glutamate + Carbamoyl phosphate (R00575, EC 6.3.5.5). Catalysed by carbamoyl-phosphate synthase large subunit: carB (GS03_02663); carbamoyl-phosphate synthase small subunit: carA (GS03_01214).
(3) Carbamoyl phosphate <=> L-Citrulline. Reaction R01398. No gene is listed for this step.
(4) L-Citrulline <=> N-(L-Arginino)succinate. ATP + L-Citrulline + L-Aspartate <=> AMP + Diphosphate + N-(L-Arginino)succinate (R01954, EC 6.3.4.5). Catalysed by argininosuccinate synthase: argG (GS03_02344).
(5) N-(L-Arginino)succinate <=> L-Arginine. N-(L-Arginino)succinate <=> Fumarate + L-Arginine (R01086, EC 4.3.2.1). Catalysed by argininosuccinate lyase: argH (GS03_02350).
(6) L-Arginine <=> CO2 + Ammonia. Reaction R13308. No gene is listed for this step.

## Reaction sequence 20
(1) Chorismate <=> Prephenate (R01715, EC 5.4.99.5). Catalysed by chorismate mutase: kdsA_1 (GS03_01042).
(2) Prephenate <=> Phenylpyruvate. Prephenate <=> Phenylpyruvate + H2O + CO2 (R01373, EC 4.2.1.51). Catalysed by prephenate dehydratase: pheA (GS03_01039).
(3) Phenylpyruvate <=> L-Phenylalanine. L-Phenylalanine + 2-Oxoglutarate <=> Phenylpyruvate + L-Glutamate (R00694, EC 2.6.1.1, 2.6.1.9). Catalysed by aspartate aminotransferase: GS03_00242, aspC (GS03_01987); histidinol-phosphate aminotransferase: hisC_1, hisC_2.

## Reaction sequence 21 (genes listed for only part of it)
(1) D-Glucose 1-phosphate <=> ADP-glucose. ATP + D-Glucose 1-phosphate <=> Diphosphate + ADP-glucose (R00948, EC 2.7.7.27). Catalysed by glucose-1-phosphate adenylyltransferase: glgC (GS03_02617).
(2) ADP-glucose <=> Amylose. ADP-glucose + Amylose <=> ADP + Amylose (R02421, EC 2.4.1.21). Catalysed by starch synthase: glgA (GS03_00791).
(3) Amylose <=> Starch (R02110, EC 2.4.1.18). Catalysed by 1,4-alpha-glucan branching enzyme: glgB_2 (GS03_01567).
(4) Starch <=> Maltodextrin. Reaction R11261. No gene is listed for this step.
(5) Maltodextrin <=> 1-alpha-D-[(1->4)-alpha-D-Glucosyl](n-1)-alpha-D-glucopyranoside. Reaction R01824. No gene is listed for this step.
(6) 1-alpha-D-[(1->4)-alpha-D-Glucosyl](n-1)-alpha-D-glucopyranoside <=> alpha,alpha-Trehalose. Reaction R11256. No gene is listed for this step.

## Reaction sequence 22 (genes listed for only part of it)
(1) Lycopene <=> delta-Carotene. Reaction R06963. No gene is listed for this step.
(2) delta-Carotene <=> alpha-Carotene (R06962, EC 5.5.1.19). Catalysed by lycopene beta-cyclase: GS03_00700.
(3) alpha-Carotene <=> Zeinoxanthin. alpha-Carotene + 2 Reduced ferredoxin + H+ + Oxygen <=> Zeinoxanthin + 2 Oxidized ferredoxin + H2O (R07530, EC 1.14.15.24). Catalysed by beta-carotene 3-hydroxylase: GS03_02530.
(4) Zeinoxanthin <=> Lutein. Reaction R07531. No gene is listed for this step.

## Further reactions
  3-Oxo-OPC8-CoA <=> OPC6-CoA. OPC6-CoA + Acetyl-CoA <=> CoA + 3-Oxo-OPC8-CoA (R07891, EC 2.3.1.16). Catalysed by acetyl-CoA acyltransferase: fadA.
  3-Oxo-OPC6-CoA <=> OPC4-CoA. OPC4-CoA + Acetyl-CoA <=> CoA + 3-Oxo-OPC6-CoA (R07895, EC 2.3.1.16). Catalysed by acetyl-CoA acyltransferase: fadA.
  3-Oxo-OPC4-CoA <=> (+)-7-Isojasmonic acid CoA. (+)-7-Isojasmonic acid CoA + Acetyl-CoA <=> CoA + 3-Oxo-OPC4-CoA (R07899, EC 2.3.1.16). Catalysed by acetyl-CoA acyltransferase: fadA.
  (S)-3-Hydroxy-3-methylglutaryl-CoA <=> (R)-Mevalonate. (R)-Mevalonate + CoA + 2 NAD+ <=> (S)-3-Hydroxy-3-methylglutaryl-CoA + 2 NADH + 2 H+ (R02081, EC 1.1.1.88). Catalysed by hydroxymethylglutaryl-CoA reductase: mvaA (GS03_00968).
  Glycine <=> L-Serine. 5,10-Methylenetetrahydrofolate + Glycine + H2O <=> Tetrahydrofolate + L-Serine (R00945, EC 2.1.2.1). Catalysed by glycine hydroxymethyltransferase: glyA (GS03_02186).
  Glycine <=> Ammonia. Glycine + Tetrahydrofolate + NAD+ <=> 5,10-Methylenetetrahydrofolate + Ammonia + CO2 + NADH + H+ (R01221, EC 1.4.1.27). Catalysed by glycine cleavage system P protein (glycine dehydrogenase): gcvP (GS03_01149); dihydrolipoyl dehydrogenase: lpdC (GS03_01968), GS03_02330; glycine cleavage system T protein (aminomethyltransferase): gcvT (GS03_02189); glycine cleavage system H protein: gcvH (GS03_00302).

The pathway described above: Biosynthesis of secondary metabolites - Flavobacterium sangjuense
KEGG pathway fsn01110
Class: Pathway map
